iNJ661v_SBML_xml (Fxe/biomodels): Valine Leucine and Isoleucine Metabolism
Organism: Mycobacterium tuberculosis H37Rv
14 reactions and 12 genes.

1. 2 aceto 2 hydroxybutanoate synthase (ACHBS), EC 2.2.1.6
   2-Oxobutanoate + H + Pyruvate => S-2-Aceto-2-hydroxybutanoate + CO2  (cytoplasm)

2. ketol acid reductoisomerase 2 Aceto 2 hydroxybutanoate (KARA2i)
   S-2-Aceto-2-hydroxybutanoate + H + Nicotinamide-adenine-dinucleotide-phosphate-reduced => R-2-3-Dihydroxy-3-methylpentanoate + Nicotinamide-adenine-dinucleotide-phosphate  (cytoplasm)
   Genes: ilvC [Rv3001c]

3. Dihydroxy acid dehydratase 2 3 dihydroxy 3 methylpentanoate (DHAD2), EC 4.2.1.9
   R-2-3-Dihydroxy-3-methylpentanoate => S-3-Methyl-2-oxopentanoate + H2O  (cytoplasm)

4. isoleucine transaminase (ILETA), EC 2.6.1.42
   2-Oxoglutarate + L-Isoleucine <=> S-3-Methyl-2-oxopentanoate + L-Glutamate  (cytoplasm)
   Genes: ilvE [Rv2210c]

5. leucine transaminase (LEUTA), EC 2.6.1.42, 2.6.1.6, 2.6.1.67
   2-Oxoglutarate + L-Leucine <=> 4-Methyl-2-oxopentanoate + L-Glutamate  (cytoplasm)
   Genes: ilvE [Rv2210c]

6. valine transaminase (VALTA), EC 2.6.1.42, 2.6.1.6
   2-Oxoglutarate + L-Valine <=> 3-Methyl-2-oxobutanoate + L-Glutamate  (cytoplasm)
   Genes: ilvE [Rv2210c]

7. 2 isopropylmalate synthase (IPPS), EC 2.3.3.13
   3-Methyl-2-oxobutanoate + Acetyl-CoA + H2O => 3-Carboxy-3-hydroxy-4-methylpentanoate + Coenzyme-A + H  (cytoplasm)
   Genes: leuA [Rv3710]

8. 2 isopropylmalate hydratase (IPPMIb), EC 4.2.1.33
   2-Isopropylmaleate + H2O <=> 3-Carboxy-3-hydroxy-4-methylpentanoate  (cytoplasm)
   Genes: leuD [Rv2987c] and leuC [Rv2988c]

9. acetolactate synthase (ACLS), EC 2.2.1.6
   H + 2 Pyruvate => S-2-Acetolactate + CO2  (cytoplasm)
   Genes: (ilvG [Rv1820] and ilvN [Rv3002c]) or (ilvN [Rv3002c] and ilvX [Rv3509c]) or (ilvN [Rv3002c] and ilvB1 [Rv3003c]) or (ilvN [Rv3002c] and ilvB2 [Rv3470c]) or (ilvN [Rv3002c] and ilvX [Rv3509c])

10. acetohydroxy acid isomeroreductase (KARA1i)
   S-2-Acetolactate + H + Nicotinamide-adenine-dinucleotide-phosphate-reduced => R-2-3-Dihydroxy-3-methylbutanoate + Nicotinamide-adenine-dinucleotide-phosphate  (cytoplasm)
   Genes: ilvC [Rv3001c]

11. dihydroxy acid dehydratase 2 3 dihydroxy 3 methylbutanoate (DHAD1), EC 4.2.1.9
   R-2-3-Dihydroxy-3-methylbutanoate => 3-Methyl-2-oxobutanoate + H2O  (cytoplasm)
   Genes: ilvD [Rv0189c]

12. 3 isopropylmalate dehydrogenase (IPMD), EC 1.1.1.85
   3-Carboxy-2-hydroxy-4-methylpentanoate + Nicotinamide-adenine-dinucleotide => 3-Carboxy-4-methyl-2-oxopentanoate + H + Nicotinamide-adenine-dinucleotide-reduced  (cytoplasm)
   Genes: leuB [Rv2995c]

13. 2 Oxo 4 methyl 3 carboxypentanoate decarboxylation (OMCDC), EC 1.1.1.85
   3-Carboxy-4-methyl-2-oxopentanoate + H => 4-Methyl-2-oxopentanoate + CO2  (cytoplasm)

14. 3 isopropylmalate dehydratase (IPPMIa), EC 4.2.1.33
   3-Carboxy-2-hydroxy-4-methylpentanoate <=> 2-Isopropylmaleate + H2O  (cytoplasm)
   Genes: leuD [Rv2987c] and leuC [Rv2988c]